Protein export - Marinobacter sp. Arc7-DN-1
KEGG pathway mara03060
Organism: Marinobacter sp. Arc7-DN-1 (Prokaryotes > Bacteria > other Gammaproteobacteria > Marinobacter)
Genes are placed on KEGG's reference pathway by orthology. The organism may not use every step.
Class: Genetic Information Processing > Folding, sorting and degradation

Genes:
  secY (D0851_15745): preprotein translocase subunit SecY [K03076]
  secE (D0851_15580): preprotein translocase subunit SecE [K03073]
  secG (D0851_09350): preprotein translocase subunit SecG [K03075]
  secD (D0851_00755): protein translocase subunit SecD [K03072]
  secF (D0851_00760): protein translocase subunit SecF [K03074]
  yajC (D0851_00750): preprotein translocase subunit YajC [K03210]
  yidC (D0851_12530): membrane protein insertase YidC [K03217]
  secA (D0851_16685): preprotein translocase subunit SecA [K03070; EC 7.4.2.8]
  secB (D0851_08990): protein-export chaperone SecB [K03071]
  D0851_17550: signal recognition particle protein [K03106; EC 3.6.5.4]
  ffs (D0851_02920): signal recognition particle sRNA small type [K01983]
  ftsY (D0851_13340): signal recognition particle-docking protein FtsY [K03110]
  tatA (D0851_10015): twin-arginine translocase TatA/TatE family subunit [K03116]
  tatB (D0851_10020): twin-arginine translocase subunit TatB [K03117]
  tatC (D0851_10025): twin-arginine translocase subunit TatC [K03118]
  lepB (D0851_17675): signal peptidase I [K03100; EC 3.4.21.89]
  D0851_16350: lipoprotein signal peptidase [K03101; EC 3.4.23.36]
